gapseq_com (YunliEricHsieh/IMIC): glutathione-glutaredoxin redox reactions
Organism: an organism or community that the file does not name
6 reactions and 8 genes.
The model file names no subsystems; reactions are grouped by the subsystem or pathway that their identifiers have in BiGG, VMH, KEGG or MetaCyc, so a group may be only a fragment of its pathway.

1. Glutathione:protein-disulfide oxidoreductase
   2 GSH-c0 + Insulin-c0 -> Oxidized glutathione-c0 + Insulin dithiol-c0  (c 8)
   Genes: HLX50_21825

2. Glutathione:protein-disulfide oxidoreductase
   Oxidized glutathione-c0 + Insulin dithiol-c0 -> 2 GSH-c0 + Insulin-c0  (c 8)
   Genes: HLX50_21825

3. glutaredoxin reductase
   2 GSH-c0 + glutaredoxin (oxidized)-c0 -> Oxidized glutathione-c0 + glutaredoxin (reduced)-c0  (c 8)

4. glutathione:protein-disulfide oxidoreductase
   Oxidized glutathione-c0 + Protein dithiol-c0 -> 2 GSH-c0 + Protein disulfide-c0  (c 8)
   Genes: HLX50_19505

5. glutathione:protein-disulfide oxidoreductase
   2 GSH-c0 + Protein disulfide-c0 -> Oxidized glutathione-c0 + Protein dithiol-c0  (c 8)
   Genes: HLX50_10105

6. glutaredoxin reductase
   Oxidized glutathione-c0 + glutaredoxin (reduced)-c0 -> 2 GSH-c0 + glutaredoxin (oxidized)-c0  (c 8)
   Genes: HLX50_05355 or HLX50_09775 or HLX50_10420 or HLX50_18945 or HLX50_19225

Genes: HLX50_21825, HLX50_19505, HLX50_10105, HLX50_05355, HLX50_09775, HLX50_10420, HLX50_18945, HLX50_19225